lb-wt_stationary_phaseContext_Model (extrevaro/e-merlin): Alternate Carbon and Nitrogen source, Dipeptide Metabolism
Organism: Pseudomonas putida KT2440
18 reactions and 4 genes.
The model file names no subsystems; reactions are grouped by the subsystem or pathway that their identifiers have in BiGG, VMH, KEGG or MetaCyc, so a group may be only a fragment of its pathway.

reaction | equation | compartment | EC | gene rule | PMID
AMPTASEAH: Aminopeptidase  Ala His | L alaninylhistidine + H2O → L-Alanine + L-Histidine | cytosol | - | PP_0980 or PP_2017 | -
AMPTASEAL: Aminopeptidase  Ala Leu | L alaninylleucine + H2O → L-Alanine + L-Leucine | cytosol | - | PP_0980 or PP_2017 | -
AMPTASEAT: Aminopeptidase  Ala Thr | L alaninylthreonine + H2O → L-Alanine + L-Threonine | cytosol | - | PP_0980 or PP_2017 | -
AMPTASEATRP: Aminopeptidase  Ala Trp | L alaninyltryptophan + H2O → L-Alanine + L-Tryptophan | cytosol | - | PP_0980 or PP_2017 | -
GLYGLYCNc: Hydrolysis of glycylycine for uptake | Glycylglycine C4H8N2O3 + H2O → 2 Glycine | cytosol | - | PP_0980 or PP_2017 | -
AMPTASEGGLN: Aminopeptidase  Gly Gln | L glycinylglutamine + H2O → L-Glutamine + Glycine | cytosol | - | PP_0980 or PP_2017 | -
AMPTASEGGLU: Aminopeptidase  Gly Glu | L glycinylglutamate + H2O → L-Glutamate + Glycine | cytosol | - | PP_0980 or PP_2017 | -
AMPTASEGM: Aminopeptidase  Gly Met | L Glycinylmethionine + H2O → Glycine + L-Methionine | cytosol | - | PP_0980 or PP_2017 | -
GLYPHEHYc: Hydrolysis of glycylphenylalanine | Glycylphenylalanine + H2O → Glycine + L-Phenylalanine | cytosol | 3.4.11.2, 3.4.13 | PP_0980 or PP_2017 | -
AMPTASEGS: Aminopeptidase  Gly Ser | L glycinylserine + H2O → Glycine + L-Serine | cytosol | - | PP_0980 or PP_2017 | -
AMPTASEHG: Aminopeptidase  His Gly | H2O + L histidinylglycine → Glycine + L-Histidine | cytosol | - | PP_0980 or PP_2017 | -
AMPTASEHH: Aminopeptidase  His His | H2O + L histidinylhistidine → 2 L-Histidine | cytosol | - | PP_0980 or PP_2017 | -
LEULEULAPc: Hydrolysis of Leucylleucine in the small intestine for cellular uptake | Leucylleucine + H2O → 2 L-Leucine | cytosol | 3.4.13 | PP_0980 or PP_2017 | -
BALAMDAH: Beta Alaninamide amidohydrolase | Beta Alaninamide + H2O → Beta-Alanine + Ammonium | cytosol | - | PP_3844 or PP_3846 | -
DALAALAD: Beta alanine L alanine dipeptidase | Beta alanylL alanine + H2O → D-Alanine + L-Alanine | cytosol | - | PP_3844 | -
DALADALAD: Beta alanine beta alanine dipeptidase | Beta alanyl beta alanine + H2O → 2 D-Alanine | cytosol | - | PP_3844 | -
DALAGLYD: Beta alanine L glycine dipeptidase | Beta alanylL glycine + H2O → D-Alanine + Glycine | cytosol | - | PP_3844 | -
DALALEUD: Beta alanine L leucine dipeptidase | Beta alanylL leucine + H2O → D-Alanine + L-Leucine | cytosol | - | PP_3844 | -